A KEGG organism pathway
Organism: Populus nigra (Lombardy poplar) (Eukaryotes > Plants > Eudicots > Willow family) (part 9 of 12)
Derived from the reference map by orthology, which does not show that the pathway is active here.

Further reactions:
* Thiosulfate <=> Sulfite. Thiosulfate + Cyanide ion <=> Sulfite + Thiocyanate (R01931, EC 2.8.1.1). Catalysed by thiosulfate/3-mercaptopyruvate sulfurtransferase: 133673199.
* Sulfate <=> Adenylyl sulfate. ADP + Sulfate <=> Orthophosphate + Adenylyl sulfate (R00530, EC 2.7.7.5). Catalysed by sulfate adenylyltransferase (ADP) / adenylylsulfatase: 133701129.
* ADP <=> AMP. ADP + H2O <=> AMP + Orthophosphate (R00122, EC 3.6.1.5). Catalysed by apyrase: 133679455, 133697055, 133698507, 133705479; apyrase: 133667975, 133668022, 133668072, 133668504, 133669784.
* AMP <=> Adenosine. ATP + Adenosine <=> ADP + AMP (R00185, EC 2.7.1.20). Catalysed by adenosine kinase: 133697583, 133705506.
* AMP <=> Adenine. AMP + Diphosphate <=> Adenine + 5-Phospho-alpha-D-ribose 1-diphosphate (R00190, EC 2.4.2.7). Catalysed by adenine phosphoribosyltransferase: 133674470, 133681807, 133683099, 133689327.
* ATP <=> AMP. ATP + H2O <=> AMP + Diphosphate (R00087, EC 3.6.1.9). Catalysed by ectonucleotide pyrophosphatase/phosphodiesterase family member 1/3: 133674488.
* dATP <=> dADP. dATP + Pyruvate <=> dADP + Phosphoenolpyruvate (R01138, EC 2.7.1.40). Catalysed by pyruvate kinase: 133669700, 133678661, 133678680, 133680078, 133689553, 133691410, 133692002, 133696001, 133697014, 133697662, 133700732, 133703237, 133705141, 133705622, 133705905, 133706261.
* dADP <=> dAMP. ATP + dAMP <=> ADP + dADP (R01547, EC 2.7.4.3). Catalysed by adenylate kinase: 133670102, 133672853, 133674565, 133675738, 133675803, 133678594, 133696200, 133706084, 133706361; adenylate kinase: 133688345.
* dAMP <=> Deoxyadenosine. dAMP + H2O <=> Deoxyadenosine + Orthophosphate (R02088, EC 3.1.3.5, 3.1.3.89). Catalysed by 5'/3'-nucleotidase: 133696957, 133697667, 133698747, 133700406; 5'-deoxynucleotidase: 133689998, 133704301.
* Sulfate <=> Adenylyl sulfate. Adenylyl sulfate + H2O <=> AMP + Sulfate (R00531, EC 3.6.2.1). Catalysed by sulfate adenylyltransferase (ADP) / adenylylsulfatase: 133701129.
* Sulfite <=> Sulfate. Sulfite + Oxygen + H2O <=> Sulfate + Hydrogen peroxide (R00533, EC 1.8.3.1). Catalysed by sulfite oxidase: 133680513.
* S-Sulfanylglutathione <=> Sulfite. S-Sulfanylglutathione + Oxygen + H2O <=> Glutathione + Sulfite (R08678, EC 1.13.11.18). Catalysed by sulfur dioxygenase: 133686265, 133695149.
* L-Methionine <=> Methanethiol. L-Methionine + H2O <=> Methanethiol + Ammonia + 2-Oxobutanoate (R00654, EC 4.4.1.11). Catalysed by methionine-gamma-lyase: 133679370, 133700442, 133701457, 133702250.
* L-Methionine <=> 4-Methylthio-2-oxobutanoic acid. L-Methionine + Indolepyruvate <=> 4-Methylthio-2-oxobutanoic acid + L-Tryptophan (R12055, EC 2.6.1.-). Catalysed by aromatic aminotransferase: 133672106.
* Phytyl diphosphate <=> Geranylgeranyl diphosphate. Geranylgeranyl diphosphate + 3 H+ + 3 NADPH <=> Phytyl diphosphate + 3 NADP+ (R02063, EC 1.3.1.83). Catalysed by geranylgeranyl diphosphate/geranylgeranyl-bacteriochlorophyllide a reductase: 133675214, 133678089, 133679837, 133699886.
* 1-(5'-Phosphoribosyl)-5-amino-4-imidazolecarboxamide <=> 5-Amino-4-imidazolecarboxyamide. 1-(5'-Phosphoribosyl)-5-amino-4-imidazolecarboxamide + Diphosphate <=> 5-Amino-4-imidazolecarboxyamide + 5-Phospho-alpha-D-ribose 1-diphosphate (R04378, EC 2.4.2.7). Catalysed by adenine phosphoribosyltransferase: 133674470, 133681807, 133683099, 133689327.
* IMP <=> Hypoxanthine. IMP + Diphosphate <=> Hypoxanthine + 5-Phospho-alpha-D-ribose 1-diphosphate (R01132, EC 2.4.2.8). Catalysed by hypoxanthine phosphoribosyltransferase: 133693830.
* Dimethylallyl diphosphate <=> tRNA containing 6-isopentenyladenosine. Dimethylallyl diphosphate + tRNA adenine <=> Diphosphate + tRNA containing 6-isopentenyladenosine (R01122, EC 2.5.1.75). Catalysed by tRNA dimethylallyltransferase: 133679259, 133693674.
* Dimethylallyl diphosphate <=> Isopentenyladenosine-5'-triphosphate. Dimethylallyl diphosphate + ATP <=> Isopentenyladenosine-5'-triphosphate + Diphosphate (R08051, EC 2.5.1.112). Catalysed by adenylate dimethylallyltransferase (cytokinin synthase): 133682258, 133696608, 133697000, 133699438, 133704162, 133704584.
* Isopentenyladenosine-5'-triphosphate <=> trans-Zeatin riboside triphosphate. Isopentenyladenosine-5'-triphosphate + [Reduced NADPH---hemoprotein reductase] + Oxygen <=> trans-Zeatin riboside triphosphate + [Oxidized NADPH---hemoprotein reductase] + H2O (R08053). Catalysed by cytokinin trans-hydroxylase: 133699021.
* 3-Methyl-2-oxobutanoic acid <=> [Dihydrolipoyllysine-residue (2-methylpropanoyl)transferase] S-(2-methylpropanoyl)dihydrolipoyllysine. 3-Methyl-2-oxobutanoic acid + Enzyme N6-(lipoyl)lysine <=> [Dihydrolipoyllysine-residue (2-methylpropanoyl)transferase] S-(2-methylpropanoyl)dihydrolipoyllysine + CO2 (R01701, EC 1.2.4.4). Catalysed by 2-oxoisovalerate dehydrogenase E1 component subunit alpha: 133691965, 133693831, 133694408; 2-oxoisovalerate dehydrogenase E1 component subunit beta: 133701720.
* 2-Oxobutanoate <=> 2-(alpha-Hydroxypropyl)thiamine diphosphate. 2-Oxobutanoate + Thiamin diphosphate <=> 2-(alpha-Hydroxypropyl)thiamine diphosphate + CO2 (R10996, EC 1.2.4.4). Catalysed by 2-oxoisovalerate dehydrogenase E1 component subunit alpha: 133691965, 133693831, 133694408; 2-oxoisovalerate dehydrogenase E1 component subunit beta: 133701720.
* 2-(alpha-Hydroxypropyl)thiamine diphosphate <=> Enzyme N6-(S-propyldihydrolipoyl)lysine. 2-(alpha-Hydroxypropyl)thiamine diphosphate + Enzyme N6-(lipoyl)lysine <=> Enzyme N6-(S-propyldihydrolipoyl)lysine + Thiamin diphosphate (R10997, EC 1.2.4.4). Catalysed by 2-oxoisovalerate dehydrogenase E1 component subunit alpha: 133691965, 133693831, 133694408; 2-oxoisovalerate dehydrogenase E1 component subunit beta: 133701720.
* (S)-3-Methyl-2-oxopentanoic acid <=> [Dihydrolipoyllysine-residue (2-methylpropanoyl)transferase] S-(2-methylbutanoyl)dihydrolipoyllysine. (S)-3-Methyl-2-oxopentanoic acid + Enzyme N6-(lipoyl)lysine <=> [Dihydrolipoyllysine-residue (2-methylpropanoyl)transferase] S-(2-methylbutanoyl)dihydrolipoyllysine + CO2 (R04225, EC 1.2.4.4). Catalysed by 2-oxoisovalerate dehydrogenase E1 component subunit alpha: 133691965, 133693831, 133694408; 2-oxoisovalerate dehydrogenase E1 component subunit beta: 133701720.
* (S)-2-Methylbutanoyl-CoA <=> [Dihydrolipoyllysine-residue (2-methylpropanoyl)transferase] S-(2-methylbutanoyl)dihydrolipoyllysine. (S)-2-Methylbutanoyl-CoA + Enzyme N6-(dihydrolipoyl)lysine <=> CoA + [Dihydrolipoyllysine-residue (2-methylpropanoyl)transferase] S-(2-methylbutanoyl)dihydrolipoyllysine (R03174, EC 2.3.1.168). Catalysed by 2-oxoisovalerate dehydrogenase E2 component (dihydrolipoyl transacylase): 133681667, 133695616.
* alpha-D-Glucose <=> D-Fructose (R00878, EC 5.3.1.5). Catalysed by xylose isomerase: 133674195.
* D-Fructose <=> D-Fructose 6-phosphate. ATP + D-Fructose <=> ADP + D-Fructose 6-phosphate (R00760, EC 2.7.1.1, 2.7.1.4). Catalysed by hexokinase: 133672380, 133674466, 133679176, 133688397, 133693465; fructokinase: 133670744, 133671222, 133673489, 133675060, 133677946, 133698386, 133706219.
* D-Fructose 1-phosphate <=> Glycerone phosphate. D-Fructose 1-phosphate <=> Glycerone phosphate + D-Glyceraldehyde (R02568, EC 4.1.2.13). Catalysed by fructose-bisphosphate aldolase, class I: 133669326, 133673105, 133674358, 133680305, 133689603, 133697502, 133699534, 133703369, 133705595.
* alpha-D-Glucose <=> beta-D-Glucose (R01602, EC 5.1.3.3). Catalysed by aldose 1-epimerase: 133670677, 133670741, 133670965, 133671038, 133677971, 133678408, 133700232.
* beta-D-Glucose <=> beta-D-Glucose 6-phosphate. ATP + beta-D-Glucose <=> ADP + beta-D-Glucose 6-phosphate (R01600, EC 2.7.1.1). Catalysed by hexokinase: 133672380, 133674466, 133679176, 133688397, 133693465.
* CTP <=> CMP. CTP + H2O <=> CMP + Diphosphate (R00515, EC 3.6.1.9). Catalysed by ectonucleotide pyrophosphatase/phosphodiesterase family member 1/3: 133674488.
* CMP <=> Cytidine. CMP + H2O <=> Cytidine + Orthophosphate (R00511, EC 3.1.3.5, 3.1.3.91). Catalysed by 5'/3'-nucleotidase: 133696957, 133697667, 133698747, 133700406; 7-methylguanosine nucleotidase: 133696600.
* Cytidine <=> Uridine. Cytidine + H2O <=> Uridine + Ammonia (R01878, EC 3.5.4.5). Catalysed by cytidine deaminase: 133673905, 133688163.
* Uridine <=> Uracil. Uridine + H2O <=> Uracil + D-Ribose (R01080, EC 3.2.2.3). Catalysed by uridine nucleosidase: 133673237, 133687847.
* Malonate <=> Malonyl-CoA. ATP + Malonate + CoA <=> AMP + Diphosphate + Malonyl-CoA (R12300, EC 6.2.1.76, 6.2.1.-). Catalysed by malonyl-CoA/methylmalonyl-CoA synthetase: 133671316.
* Uracil <=> Pseudouridine 5'-phosphate. Uracil + D-Ribose 5-phosphate <=> Pseudouridine 5'-phosphate + H2O (R01055, EC 4.2.1.70). Catalysed by pseudouridylate synthase: 133691967.
* CMP <=> Cytidine. ATP + Cytidine <=> ADP + CMP (R00513, EC 2.7.1.48). Catalysed by uridine kinase: 133669308, 133670428, 133671628, 133675810, 133692228, 133697615, 133703367, 133704764.
* CMP <=> Cytidine. UTP + Cytidine <=> UDP + CMP (R00516). Catalysed by uridine kinase: 133669308, 133670428, 133671628, 133675810, 133692228, 133697615, 133703367, 133704764.
* CMP <=> Cytidine. GTP + Cytidine <=> GDP + CMP (R00517, EC 2.7.1.48). Catalysed by uridine kinase: 133669308, 133670428, 133671628, 133675810, 133692228, 133697615, 133703367, 133704764.
* CMP <=> Cytidine. dATP + Cytidine <=> dADP + CMP (R01548). Catalysed by uridine kinase: 133669308, 133670428, 133671628, 133675810, 133692228, 133697615, 133703367, 133704764.
* CMP <=> Cytidine. dGTP + Cytidine <=> dGDP + CMP (R02091). Catalysed by uridine kinase: 133669308, 133670428, 133671628, 133675810, 133692228, 133697615, 133703367, 133704764.
* CMP <=> Cytidine. dCTP + Cytidine <=> dCDP + CMP (R02371). Catalysed by uridine kinase: 133669308, 133670428, 133671628, 133675810, 133692228, 133697615, 133703367, 133704764.
* CMP <=> Cytidine. dUTP + Cytidine <=> dUDP + CMP (R02372). Catalysed by uridine kinase: 133669308, 133670428, 133671628, 133675810, 133692228, 133697615, 133703367, 133704764.
* CTP <=> CDP. CTP + H2O <=> CDP + Orthophosphate (R00569, EC 3.6.1.5). Catalysed by apyrase: 133679455, 133697055, 133698507, 133705479; apyrase: 133667975, 133668022, 133668072, 133668504, 133669784.
* CDP <=> CMP. ATP + CMP <=> ADP + CDP (R00512, EC 2.7.4.14). Catalysed by UMP-CMP kinase: 133675156, 133682815, 133683193, 133692602.
* CDP <=> CMP. CDP + H2O <=> CMP + Orthophosphate (R00514, EC 3.6.1.5). Catalysed by apyrase: 133679455, 133697055, 133698507, 133705479; apyrase: 133667975, 133668022, 133668072, 133668504, 133669784.
* dCTP <=> dCMP. dCTP + H2O <=> dCMP + Diphosphate (R01668, EC 3.6.1.12). Catalysed by dCTP diphosphatase: 133681337, 133690795, 133691811, 133697674, 133705084.
* UTP <=> UDP. UTP + H2O <=> UDP + Orthophosphate (R00159, EC 3.6.1.5). Catalysed by apyrase: 133679455, 133697055, 133698507, 133705479; apyrase: 133667975, 133668022, 133668072, 133668504, 133669784.
* dUDP <=> dUMP. ATP + dUMP <=> ADP + dUDP (R02098, EC 2.7.4.9). Catalysed by dTMP kinase: 133687418.
* dUMP <=> dCMP. dCMP + H2O <=> dUMP + Ammonia (R01663, EC 3.5.4.12). Catalysed by dCMP deaminase: 133676122, 133678760.
* Cadaverine <=> 5-Aminopentanal. Cadaverine + H2O + Oxygen <=> 5-Aminopentanal + Ammonia + Hydrogen peroxide (R06740, EC 1.4.3.21). Catalysed by primary-amine oxidase: 133675012, 133676577, 133676593, 133678674, 133696151, 133696696, 133697252, 133698060, 133704405.
* L-Pipecolate <=> Delta1-Piperideine-2-carboxylate. L-Pipecolate + NAD+ <=> Delta1-Piperideine-2-carboxylate + NADH + H+ (R02201, EC 1.5.1.1). Catalysed by 1-piperideine-2-carboxylate/1-pyrroline-2-carboxylate reductase [NAD(P)H]: 133699260.
* (S)-2,3,4,5-Tetrahydropyridine-2-carboxylate <=> L-Pipecolate. L-Pipecolate + Oxygen <=> (S)-2,3,4,5-Tetrahydropyridine-2-carboxylate + Hydrogen peroxide (R02204, EC 1.5.3.7). Catalysed by sarcosine oxidase / L-pipecolate oxidase: 133674430, 133687758.
* L-Serine <=> D-Serine (R00589, EC 5.1.1.18). Catalysed by serine racemase: 133697841.
* L-Serine <=> 5,10-Methylenetetrahydromethanopterin. L-Serine + 5,6,7,8-Tetrahydromethanopterin <=> 5,10-Methylenetetrahydromethanopterin + Glycine + H2O (R09099, EC 2.1.2.1). Catalysed by glycine hydroxymethyltransferase: 133670844, 133671240, 133681063, 133689308, 133692074, 133692451, 133694585, 133698026, 133705481.
* Chitin <=> N-Acetyl-D-glucosamine. Chitin + H2O <=> N-Acetyl-D-glucosamine + Chitin (R01206, EC 3.2.1.14). Catalysed by chitinase: 133668266, 133668267, 133668989, 133669118, 133673024, 133674318, 133674869, 133675690, 133675691, 133675692, 133675693, 133677797, 133677938, 133678960, 133681466, 133681516, 133681547, 133682174, 133688222, 133688782, 133688783, 133690641, 133692840, 133706380, 133706381; basic endochitinase B: 133679448, 133679449, 133679484, 133679902, 133680629, 133698676.
* Chitin <=> Chitobiose. Chitin + H2O <=> Chitobiose + Chitin (R02334, EC 3.2.1.14). Catalysed by chitinase: 133668266, 133668267, 133668989, 133669118, 133673024, 133674318, 133674869, 133675690, 133675691, 133675692, 133675693, 133677797, 133677938, 133678960, 133681466, 133681516, 133681547, 133682174, 133688222, 133688782, 133688783, 133690641, 133692840, 133706380, 133706381; basic endochitinase B: 133679448, 133679449, 133679484, 133679902, 133680629, 133698676.
* Chitobiose <=> N-Acetyl-D-glucosamine. Chitobiose + H2O <=> 2 N-Acetyl-D-glucosamine (R00022, EC 3.2.1.52). Catalysed by hexosaminidase: 133667834, 133696726, 133704778, 133705172, 133706386.
* Uroporphyrinogen I <=> Coproporphyrinogen I. Uroporphyrinogen I <=> Coproporphyrinogen I + 4 CO2 (R04972, EC 4.1.1.37). Catalysed by uroporphyrinogen decarboxylase: 133668501, 133690568.
* Protoporphyrin <=> Magnesium protoporphyrin. ATP + Protoporphyrin + Magnesium cation + H2O <=> ADP + Orthophosphate + Magnesium protoporphyrin + 2 H+ (R03877, EC 6.6.1.1). Catalysed by magnesium chelatase subunit H: 133676853, 133689342; magnesium chelatase subunit D: 133680327; magnesium chelatase subunit I: 133699443, 133703701.
* Magnesium protoporphyrin <=> Magnesium protoporphyrin monomethyl ester. S-Adenosyl-L-methionine + Magnesium protoporphyrin <=> S-Adenosyl-L-homocysteine + Magnesium protoporphyrin monomethyl ester (R04237, EC 2.1.1.11). Catalysed by magnesium-protoporphyrin O-methyltransferase: 133679010.
* Links NADPH + Magnesium protoporphyrin monomethyl ester and NADP+ + Divinylprotochlorophyllide. Magnesium protoporphyrin monomethyl ester + 3 NADPH + 3 H+ + 3 Oxygen <=> Divinylprotochlorophyllide + 3 NADP+ + 5 H2O (R10068, EC 1.14.13.81). Catalysed by magnesium-protoporphyrin IX monomethyl ester (oxidative) cyclase: 133677410, 133689692.
* Protochlorophyllide <=> Chlorophyllide. Chlorophyllide + NADP+ <=> Protochlorophyllide + NADPH + H+ (R03845, EC 1.3.1.33). Catalysed by protochlorophyllide reductase: 133670083, 133671044, 133703989.
* Chlorophyllide <=> Chlorophyll a. Chlorophyll a + H2O <=> Chlorophyllide + Phytol (R05618, EC 3.1.1.14). Catalysed by chlorophyllase: 133694064, 133694118, 133696253.
* Chlorophyllide <=> Chlorophyll a. Chlorophyllide + Phytyl diphosphate <=> Chlorophyll a + Diphosphate (R06284, EC 2.5.1.62). Catalysed by chlorophyll/bacteriochlorophyll a synthase: 133676908, 133690181.
* Chlorophyllide <=> 7(1)-Hydroxychlorophyllide a. Chlorophyllide + Oxygen + NADPH + H+ <=> 7(1)-Hydroxychlorophyllide a + H2O + NADP+ (R08203, EC 1.14.13.122). Catalysed by chlorophyllide a oxygenase: 133692336, 133695009.
* 7(1)-Hydroxychlorophyllide a <=> Chlorophyllide b. 7(1)-Hydroxychlorophyllide a + Oxygen + NADPH + H+ <=> Chlorophyllide b + 2 H2O + NADP+ (R08204, EC 1.14.13.122). Catalysed by chlorophyllide a oxygenase: 133692336, 133695009.
* 7(1)-Hydroxychlorophyllide a <=> Chlorophyllide b. 7(1)-Hydroxychlorophyllide a + NAD+ <=> Chlorophyllide b + NADH + H+ (R08914, EC 1.1.1.294). Catalysed by chlorophyll(ide) b reductase: 133674585, 133704511.
* 7(1)-Hydroxychlorophyllide a <=> Chlorophyllide b. 7(1)-Hydroxychlorophyllide a + NADP+ <=> Chlorophyllide b + NADPH + H+ (R08915, EC 1.1.1.294). Catalysed by chlorophyll(ide) b reductase: 133674585, 133704511.
* Divinylprotochlorophyllide <=> Protochlorophyllide. Divinylprotochlorophyllide + NADPH + H+ <=> Protochlorophyllide + NADP+ (R06896, EC 1.3.1.75). Catalysed by divinyl chlorophyllide a 8-vinyl-reductase: 133704080.
* Heme <=> Heme O. Heme + H2O + trans,trans-Farnesyl diphosphate <=> Heme O + Diphosphate (R07411, EC 2.5.1.141). Catalysed by heme o synthase: 133692624.
* Heme O <=> Heme A. Heme O + H2O + 2 Acceptor <=> Heme A + 2 Reduced acceptor (R07412, EC 1.17.99.9). Catalysed by heme a synthase: 133703965.
* Heme <=> Biliverdin. Heme + 6 Reduced ferredoxin + 3 Oxygen + 6 H+ <=> Biliverdin + Fe2+ + CO + 6 Oxidized ferredoxin + 3 H2O (R11579, EC 1.14.15.20). Catalysed by heme oxygenase (biliverdin-producing, ferredoxin): 133674833, 133687952.
* L-Proline <=> 1-Pyrroline-2-carboxylate. L-Proline + NAD+ <=> 1-Pyrroline-2-carboxylate + NADH + H+ (R01246, EC 1.5.1.1). Catalysed by 1-piperideine-2-carboxylate/1-pyrroline-2-carboxylate reductase [NAD(P)H]: 133699260.
* L-Proline <=> 1-Pyrroline-2-carboxylate. L-Proline + NADP+ <=> 1-Pyrroline-2-carboxylate + NADPH + H+ (R01249, EC 1.5.1.1). Catalysed by 1-piperideine-2-carboxylate/1-pyrroline-2-carboxylate reductase [NAD(P)H]: 133699260.
* L-Proline <=> Hydroxyproline. L-Proline + 2-Oxoglutarate + Oxygen <=> Hydroxyproline + Succinate + CO2 (R01252, EC 1.14.11.2). Catalysed by prolyl 4-hydroxylase: 133668528, 133670410, 133671581, 133673396, 133673509, 133678010, 133679772, 133692066, 133693610, 133695423, 133704079.
* Hydroxyproline <=> L-1-Pyrroline-3-hydroxy-5-carboxylate. Hydroxyproline + NAD+ <=> L-1-Pyrroline-3-hydroxy-5-carboxylate + NADH + H+ (R03291, EC 1.5.1.2). Catalysed by pyrroline-5-carboxylate reductase: 133688554.
* Hydroxyproline <=> L-1-Pyrroline-3-hydroxy-5-carboxylate. Hydroxyproline + NADP+ <=> L-1-Pyrroline-3-hydroxy-5-carboxylate + NADPH + H+ (R03293, EC 1.5.1.2). Catalysed by pyrroline-5-carboxylate reductase: 133688554.
* alpha-D-Ribose 1-phosphate <=> D-Ribose 5-phosphate (R01057, EC 5.4.2.2). Catalysed by phosphoglucomutase: 133676277, 133678905, 133697448, 133705486.
* UMP <=> UTP. UTP + H2O <=> UMP + Diphosphate (R00662, EC 3.6.1.9). Catalysed by ectonucleotide pyrophosphatase/phosphodiesterase family member 1/3: 133674488.
* UMP <=> Uridine. UMP + H2O <=> Uridine + Orthophosphate (R00963, EC 3.1.3.5). Catalysed by 5'/3'-nucleotidase: 133696957, 133697667, 133698747, 133700406.
* UMP <=> Uracil. UMP + Diphosphate <=> Uracil + 5-Phospho-alpha-D-ribose 1-diphosphate (R00966, EC 2.4.2.9). Catalysed by uracil phosphoribosyltransferase: 133690341.
* UMP <=> Uridine. UTP + Uridine <=> UDP + UMP (R00967). Catalysed by uridine kinase: 133669308, 133670428, 133671628, 133675810, 133692228, 133697615, 133703367, 133704764.
* UMP <=> Uridine. GTP + Uridine <=> GDP + UMP (R00968, EC 2.7.1.48). Catalysed by uridine kinase: 133669308, 133670428, 133671628, 133675810, 133692228, 133697615, 133703367, 133704764.
* UMP <=> Uridine. ITP + Uridine <=> IDP + UMP (R00970). Catalysed by uridine kinase: 133669308, 133670428, 133671628, 133675810, 133692228, 133697615, 133703367, 133704764.
* UMP <=> Uridine. dGTP + Uridine <=> dGDP + UMP (R01880). Catalysed by uridine kinase: 133669308, 133670428, 133671628, 133675810, 133692228, 133697615, 133703367, 133704764.
* UMP <=> Uridine. dTTP + Uridine <=> dTDP + UMP (R02097). Catalysed by uridine kinase: 133669308, 133670428, 133671628, 133675810, 133692228, 133697615, 133703367, 133704764.
* UMP <=> Uridine. dCTP + Uridine <=> dCDP + UMP (R02327). Catalysed by uridine kinase: 133669308, 133670428, 133671628, 133675810, 133692228, 133697615, 133703367, 133704764.
* UMP <=> Uridine. dUTP + Uridine <=> dUDP + UMP (R02332). Catalysed by uridine kinase: 133669308, 133670428, 133671628, 133675810, 133692228, 133697615, 133703367, 133704764.
* Riboflavin <=> FMN. FMN + H2O <=> Riboflavin + Orthophosphate (R00548, EC 3.1.3.102, 3.1.3.2). Catalysed by tartrate-resistant acid phosphatase type 5: 133676136, 133676137, 133678433, 133704197, 133704833; FMN hydrolase / 5-amino-6-(5-phospho-D-ribitylamino)uracil phosphatase: 133696400; riboflavin kinase / FMN hydrolase: 133691159, 133695219.
* FAD <=> FMN. FAD + H2O <=> AMP + FMN (R00160, EC 3.6.1.18, 3.6.1.9). Catalysed by ectonucleotide pyrophosphatase/phosphodiesterase family member 1/3: 133674488; ADP-ribose/FAD diphosphatase: 133676790, 133689878.
* Thiamin diphosphate <=> Thiamin monophosphate. Thiamin diphosphate + H2O <=> Thiamin monophosphate + Orthophosphate (R00615, EC 3.6.1.15, 3.6.1.-). Catalysed by nucleoside-triphosphatase: 133694680; ribosome biogenesis GTPase / thiamine phosphate phosphatase: 133676566, 133687769.
* Thiamin diphosphate <=> Thiamin triphosphate. Thiamin diphosphate + ADP <=> Thiamin triphosphate + AMP (R11319, EC 2.7.4.3). Catalysed by adenylate kinase: 133670102, 133672853, 133674565, 133675738, 133675803, 133678594, 133696200, 133706084, 133706361.
* 1-Phosphatidyl-D-myo-inositol <=> Inositol 1-phosphate. 1-Phosphatidyl-D-myo-inositol + H2O <=> Inositol 1-phosphate + 1,2-Diacyl-sn-glycerol (R03332, EC 3.1.4.11, 3.1.4.3). Catalysed by phospholipase C: 133669859, 133675216, 133675818, 133678540, 133680352, 133680534, 133704230; phosphatidylinositol phospholipase C, delta: 133680394, 133681176, 133691884, 133696837, 133697164, 133704654, 133705074.
* Inositol 1-phosphate <=> myo-Inositol. Inositol 1-phosphate + H2O <=> myo-Inositol + Orthophosphate (R01185, EC 3.1.3.25). Catalysed by myo-inositol-1(or 4)-monophosphatase: 133678701; inositol-phosphate phosphatase / L-galactose 1-phosphate phosphatase: 133677440, 133689730; inositol-phosphate phosphatase / L-galactose 1-phosphate phosphatase / histidinol-phosphatase: 133680276.
* myo-Inositol + CDP-diacylglycerol <=> 1-Phosphatidyl-D-myo-inositol. CDP-diacylglycerol + myo-Inositol <=> CMP + 1-Phosphatidyl-D-myo-inositol (R01802, EC 2.7.8.11). Catalysed by CDP-diacylglycerol--inositol 3-phosphatidyltransferase: 133679184, 133698696.
* 1-Phosphatidyl-D-myo-inositol <=> 1-Phosphatidyl-1D-myo-inositol 3-phosphate. ATP + 1-Phosphatidyl-D-myo-inositol <=> ADP + 1-Phosphatidyl-1D-myo-inositol 3-phosphate (R03362, EC 2.7.1.137). Catalysed by phosphatidylinositol 3-kinase: 133678644.
* 1-Phosphatidyl-D-myo-inositol <=> 1-Phosphatidyl-1D-myo-inositol 3-phosphate. 1-Phosphatidyl-1D-myo-inositol 3-phosphate + H2O <=> 1-Phosphatidyl-D-myo-inositol + Orthophosphate (R03363, EC 3.1.3.67). Catalysed by phosphatidylinositol-3,4,5-trisphosphate 3-phosphatase and dual-specificity protein phosphatase PTEN: 133669687, 133670801, 133672385, 133680306.
* 1-Phosphatidyl-D-myo-inositol <=> 1-Phosphatidyl-1D-myo-inositol 4-phosphate. 1-Phosphatidyl-1D-myo-inositol 4-phosphate + H2O <=> 1-Phosphatidyl-D-myo-inositol + Orthophosphate (R11680, EC 3.1.3.-). Catalysed by phosphatidylinositol 4-phosphatase: 133695085.
* (GlcN)1 (Ino(acyl)-P)1 (Man)4 (EtN)1 (P)1 <=> (GlcN)1 (Ino(acyl)-P)1 (Man)4 (EtN)2 (P)2. Phosphatidylethanolamine + G00140 <=> 1,2-Diacyl-sn-glycerol + G00141 (R05923, EC 2.7.-.-). Catalysed by GPI ethanolamine phosphate transferase 2/3 subunit F: 133701882; GPI ethanolamine phosphate transferase 3 subunit O: 133701919.
* (GlcN)1 (Ino(acyl)-P)1 (Man)4 (EtN)2 (P)2 <=> (GlcN)1 (Ino(acyl)-P)1 (Man)4 (EtN)3 (P)3. Phosphatidylethanolamine + G00141 <=> 1,2-Diacyl-sn-glycerol + G00151 (R05924, EC 2.7.-.-). Catalysed by GPI ethanolamine phosphate transferase 2/3 subunit F: 133701882; ethanolamine phosphate transferase 2 subunit G: 133673002.
* Menaquinone <=> Menaquinol. Menaquinone + H+ + NADH <=> Menaquinol + NAD+ (R02964, EC 1.6.5.2). Catalysed by NAD(P)H dehydrogenase (quinone): 133672311, 133679471, 133688365, 133693298, 133698764, 133698926, 133702558, 133703905.
* 2-Polyprenyl-6-methoxyphenol <=> 2-Polyprenyl-6-methoxy-1,4-benzoquinone. 2-Polyprenyl-6-methoxyphenol + Oxygen <=> 2-Polyprenyl-6-methoxy-1,4-benzoquinone + H2O (R08773, EC 1.14.13.-). Catalysed by 4-hydroxy-3-polyprenylbenzoate 5-hydroxylase / 2-methoxy-6-polyprenylphenol 4-hydroxylase: 133680873.
* 2-Polyprenyl-6-methoxy-1,4-benzoquinone <=> 2-Polyprenyl-3-methyl-6-methoxy-1,4-benzoquinone. 2-Polyprenyl-6-methoxy-1,4-benzoquinone + S-Adenosyl-L-methionine <=> 2-Polyprenyl-3-methyl-6-methoxy-1,4-benzoquinone + S-Adenosyl-L-homocysteine (R08774). Catalysed by 2-methoxy-6-polyprenyl-1,4-benzoquinol methylase: 133673885.
* L-Homocysteine <=> L-Methionine. S-Methyl-L-methionine + L-Homocysteine <=> 2 L-Methionine (R11063, EC 2.1.1.10). Catalysed by homocysteine S-methyltransferase: 133691612, 133694472, 133696235, 133696392, 133706028.
* UDP-N-acetylmuramoyl-L-alanyl-D-glutamyl-6-carboxy-L-lysyl-D-alanyl-D-alanine <=> Undecaprenyl-diphospho-N-acetylmuramoyl-L-alanyl-D-glutamyl-meso-2,6-diaminopimeloyl-D-alanyl-D-alanine. UDP-N-acetylmuramoyl-L-alanyl-D-glutamyl-6-carboxy-L-lysyl-D-alanyl-D-alanine + di-trans,poly-cis-Undecaprenyl phosphate <=> UMP + Undecaprenyl-diphospho-N-acetylmuramoyl-L-alanyl-D-glutamyl-meso-2,6-diaminopimeloyl-D-alanyl-D-alanine (R05630, EC 2.7.8.13). Catalysed by phospho-N-acetylmuramoyl-pentapeptide-transferase: 133703791.
* Undecaprenyl-diphospho-N-acetylmuramoyl-L-alanyl-D-glutamyl-meso-2,6-diaminopimeloyl-D-alanyl-D-alanine <=> Undecaprenyl-diphospho-N-acetylmuramoyl-(N-acetylglucosamine)-L-alanyl-D-glutamyl-meso-2,6-diaminopimeloyl-D-alanyl-D-alanine. Undecaprenyl-diphospho-N-acetylmuramoyl-L-alanyl-D-glutamyl-meso-2,6-diaminopimeloyl-D-alanyl-D-alanine + UDP-N-acetyl-alpha-D-glucosamine <=> Undecaprenyl-diphospho-N-acetylmuramoyl-(N-acetylglucosamine)-L-alanyl-D-glutamyl-meso-2,6-diaminopimeloyl-D-alanyl-D-alanine + UDP (R05032, EC 2.4.1.227). Catalysed by UDP-N-acetylglucosamine--N-acetylmuramyl-(pentapeptide) pyrophosphoryl-undecaprenol N-acetylglucosamine transferase: 133678174.
* UDP-glucose <=> D-Glucose 1-phosphate. UDP-glucose + H2O <=> UMP + D-Glucose 1-phosphate (R00287, EC 3.6.1.9). Catalysed by ectonucleotide pyrophosphatase/phosphodiesterase family member 1/3: 133674488.
* Sucrose <=> D-Glucose + D-Fructose. Sucrose + H2O <=> D-Fructose + D-Glucose (R00801, EC 3.2.1.20, 3.2.1.26). Catalysed by alpha-glucosidase: 133688681, 133702901, 133703760; beta-fructofuranosidase: 133675901, 133676609, 133677115, 133689711, 133700580, 133701965; beta-fructofuranosidase: 133668400, 133669742, 133669766, 133679830, 133690850, 133693467, 133694678, 133697549, 133699713, 133699799, 133705277, 133705635.
* alpha,alpha-Trehalose <=> D-Glucose. alpha,alpha-Trehalose + H2O <=> 2 D-Glucose (R00010, EC 3.2.1.28). Catalysed by alpha,alpha-trehalase: 133689886, 133700676, 133701334.
* UDP-glucose <=> Sucrose. UDP-glucose + D-Fructose <=> UDP + Sucrose (R00806, EC 2.4.1.13). Catalysed by sucrose synthase: 133670605, 133674383, 133675412, 133678231, 133690187, 133691452, 133698331.
* UDP-glucose <=> alpha,alpha'-Trehalose 6-phosphate. UDP-glucose + alpha-D-Glucose 6-phosphate <=> UDP + alpha,alpha'-Trehalose 6-phosphate (R02737, EC 2.4.1.15). Catalysed by trehalose 6-phosphate synthase/phosphatase: 133674672, 133674806, 133675205, 133678649, 133690003, 133692959, 133695854, 133698805, 133699142, 133701923, 133703262, 133703537, 133704184.
* alpha,alpha'-Trehalose 6-phosphate <=> alpha,alpha-Trehalose. alpha,alpha'-Trehalose 6-phosphate + H2O <=> alpha,alpha-Trehalose + Orthophosphate (R02778, EC 3.1.3.12). Catalysed by trehalose 6-phosphate phosphatase: 133672874, 133675045, 133675483, 133677791, 133678712, 133691778, 133692689, 133693882, 133694052, 133700809; trehalose 6-phosphate synthase/phosphatase: 133674672, 133674806, 133675205, 133678649, 133690003, 133692959, 133695854, 133698805, 133699142, 133701923, 133703262, 133703537, 133704184.
* Cellobiose <=> D-Glucose. Cellobiose + H2O <=> 2 D-Glucose (R00306, EC 3.2.1.21). Catalysed by beta-glucosidase: 133669169, 133678614, 133681103, 133687306, 133690603, 133695449, 133697576, 133697940, 133698148, 133699286, 133701169, 133704724; beta-glucosidase: 133668202, 133668203, 133669177, 133679990, 133680046, 133695460, 133704366, 133705902; beta-glucosidase: 133675891, 133678084, 133689490, 133698855, 133698872.
* Cellulose <=> Cellodextrin. Cellulose + H2O <=> Cellulose + Cellodextrin (R11307, EC 3.2.1.4). Catalysed by endoglucanase: 133667921, 133673469, 133675268, 133675416, 133678839, 133679497, 133679870, 133681623, 133684866, 133688753, 133692832, 133694307, 133696576, 133699007, 133701026, 133702050, 133704512, 133704611.
* Cellodextrin <=> Cellobiose. Cellodextrin + (n-2) H2O <=> (n-2) D-Glucose + Cellobiose (R02887, EC 3.2.1.21). Catalysed by beta-glucosidase: 133669169, 133678614, 133681103, 133687306, 133690603, 133695449, 133697576, 133697940, 133698148, 133699286, 133701169, 133704724; beta-glucosidase: 133668202, 133668203, 133669177, 133679990, 133680046, 133695460, 133704366, 133705902; beta-glucosidase: 133675891, 133678084, 133689490, 133698855, 133698872.
* Cellodextrin <=> Cellobiose (R11308, EC 3.2.1.4). Catalysed by endoglucanase: 133667921, 133673469, 133675268, 133675416, 133678839, 133679497, 133679870, 133681623, 133684866, 133688753, 133692832, 133694307, 133696576, 133699007, 133701026, 133702050, 133704512, 133704611.
* 1,3-beta-D-Glucan <=> D-Glucose. 1,3-beta-D-Glucan + H2O <=> D-Glucose + 1,3-beta-D-Glucan (R00308, EC 3.2.1.39). Catalysed by glucan endo-1,3-beta-glucosidase 1/2/3: 133671397, 133697214, 133698208, 133698540, 133703748, 133705705; glucan endo-1,3-beta-glucosidase 4: 133695597, 133702312; glucan endo-1,3-beta-glucosidase 5/6: 133674114, 133674542, 133689306, 133689681.
* beta-D-Glucoside <=> D-Glucose. beta-D-Glucoside + H2O <=> D-Glucose + ROH (R03527, EC 3.2.1.21). Catalysed by beta-glucosidase: 133669169, 133678614, 133681103, 133687306, 133690603, 133695449, 133697576, 133697940, 133698148, 133699286, 133701169, 133704724; beta-glucosidase: 133668202, 133668203, 133669177, 133679990, 133680046, 133695460, 133704366, 133705902; beta-glucosidase: 133675891, 133678084, 133689490, 133698855, 133698872.
* UDP-glucuronate <=> UDP-apiose. UDP-glucuronate <=> UDP-apiose + CO2 (R01386). Catalysed by UDP-apiose/xylose synthase: 133680266, 133699703.
* D-Glucuronolactone <=> D-Glucarate. D-Glucuronolactone + NAD+ + 2 H2O <=> D-Glucarate + NADH + H+ (R02957, EC 1.2.1.3). Catalysed by aldehyde dehydrogenase (NAD+): 133672470, 133676133, 133678704, 133690493, 133692280, 133693154, 133693897, 133695100, 133704165, 133704928; aldehyde dehydrogenase family 7 member A1: 133677502, 133700426.
* (GlcNAc)3 (LFuc)1 (Man)3 (Asn)1 <=> (GlcNAc)3 (LFuc)2 (Man)3. GDP-L-fucose + G10770 <=> GDP + G05477 (R11318, EC 2.4.1.214). Catalysed by glycoprotein 3-alpha-L-fucosyltransferase: 133680000.
* (GlcNAc)4 (Man)3 (Asn)1 <=> (GlcNAc)4 (Man)3 (Xyl)1 (Asn)1. UDP-D-xylose + G00015 <=> UDP + G00179 (R06016, EC 2.4.2.38). Catalysed by glycoprotein 2-beta-D-xylosyltransferase: 133670492.
* (GlcNAc)4 (Man)3 (Xyl)1 (Asn)1 <=> (GlcNAc)4 (LFuc)1 (Man)3 (Xyl)1 (Asn)1. GDP-L-fucose + G00179 <=> GDP + G13056 (R09318, EC 2.4.1.214). Catalysed by glycoprotein 3-alpha-L-fucosyltransferase: 133680000.
* Indole-3-acetaldehyde <=> Indole-3-acetate. Indole-3-acetaldehyde + NAD+ + H2O <=> Indole-3-acetate + NADH + H+ (R02678, EC 1.2.1.3). Catalysed by aldehyde dehydrogenase (NAD+): 133672470, 133676133, 133678704, 133690493, 133692280, 133693154, 133693897, 133695100, 133704165, 133704928; aldehyde dehydrogenase family 7 member A1: 133677502, 133700426.

The pathway described above: Metabolic pathways - Populus nigra (Lombardy poplar)
KEGG pathway pnz01100
